Organism: Parabacteroides sp. D13
Category: Metabolite Pathway / Metabolic
Propagated by homology from SMP0653278

Summary:
The metabolism of 1-Acyl-sn-glycero-3-phosphoethanolamine compounds represents a tightly coordinated sequence of biosynthetic and degradative processes that connect lipid metabolism with central carbon pathways such as glycolysis. The pathway typically begins with the formation of glycerol 3-phosphate, generated through the NADPH-dependent reduction of dihydroxyacetone phosphate (DHAP) by glycerol-3-phosphate dehydrogenase, linking the lipid pathway to glycolytic intermediates. This glycerol 3-phosphate then serves as a foundational scaffold for phospholipid biosynthesis. In the first acylation step, glycerol-3-phosphate acyltransferase transfers an acyl group from a corresponding acyl-CoA (such as lauroyl-, myristoyl-, or palmitoyl-CoA) to the sn-1 position, producing a lysophosphatidic acid (LysoPA) species. A second acyl chain, typically unsaturated, is added at the sn-2 position by 1-acylglycerol-3-phosphate O-acyltransferase, forming a fully acylated phosphatidic acid (PA). This PA is then activated by CDP-diglyceride synthetase using cytidine triphosphate (CTP) to yield CDP-diacylglycerol (CDP-DG), a key intermediate in the biosynthesis of phospholipids. Through the action of phosphatidylserine synthase, L-serine is incorporated to form phosphatidylserine (PS), which is subsequently decarboxylated by phosphatidylserine decarboxylase to produce phosphatidylethanolamine (PE). This PE can then undergo N-acylation of its ethanolamine headgroup, catalyzed by phospholipase A1, which transfers an additional acyl group (often saturated) from an acyl-CoA to form 1-Acyl-sn-glycero-3-phosphoethanolamine (N-acyl-PE). At this point, the N-acyl-PE molecule may function as a membrane-associated signaling or structural lipid. However, it can also be routed back into central metabolism. Glycerophosphoryl diester phosphodiesterase hydrolyzes the compound to yield 1-acyl-sn-glycerol 3-phosphate, ethanolamine, and a proton. The liberated ethanolamine is further catabolized by ethanolamine ammonia-lyase, which converts it into acetaldehyde and ammonia. Acetaldehyde is then oxidized by acetaldehyde dehydrogenase in the presence of NAD⁺ and Coenzyme A to form acetyl-CoA, a core metabolic intermediate that feeds directly into the TCA cycle or glycolysis via the acetyl-CoA.

Pathway: 1-Acyl-sn-glycero-3-phosphoethanolamine (N-C14:0) metabolism (SMP0693008)